1891207.3 (emmamglass/ProbioticsAndWomensHealth): D-Glutamine and D-glutamate metabolism
Organism: Thaumasiovibrio subtropicus
4 reactions and 6 genes.
The model file names no subsystems; reactions are grouped by the subsystem or pathway that their identifiers have in BiGG, VMH, KEGG or MetaCyc, so a group may be only a fragment of its pathway.
Gene identifiers with a prefix, such as pds:CAY62_00240, appear to be sequence matches in KEGG and can belong to other species.

- L-Glutamate ⇌ D-Glutamate in the cytosol. Glutamate Racemase (EC 5.1.1.3), encoded by pds:CAY62_00240.
- UDP-N-acetylmuramoyl-L-alanine + ATP + D-Glutamate → UDP-N-acetylmuramoyl-L-alanyl-D-glutamate + ADP + Phosphate + H+ in the cytosol. UDP-N-acetylmuramoyl-L-alanine:D-glutamate ligase(ADP-forming) (EC 6.3.2.9), encoded by pgb:H744_2c0701.
- UDP-MurNAc + ATP + L-Alanine → UDP-N-acetylmuramoyl-L-alanine + ADP + Phosphate + H+ in the cytosol. UDP-N-acetylmuramate:L-alanine ligase (ADP-forming) (EC 6.3.2.8), encoded by dku:Desku_1156 or pds:CAY62_12290.
- D-Glutamine + H2O → NH3 + D-Glutamate in the cytosol. D-Glutamine amidohydrolase (EC 3.5.1.2, 3.5.1.35, 3.5.1.38), encoded by pgb:H744_2c0766 or hht:F506_08165.